Tropane, piperidine and pyridine alkaloid biosynthesis in Vibrio harveyi (strain ATCC BAA-1116 / BB120)
Subsystem of Path2Models BMID000000141415, a genome-scale metabolic model of Vibrio harveyi (strain ATCC BAA-1116 / BB120). It holds 5 reactions and 7 genes.
The model assigns no subsystems; reactions are grouped by the KEGG pathway of their KEGG reaction, so a group may be only a fragment of its pathway. Arrows are two-way because the pipeline did not curate directions.

1. L-lysine carboxy-lyase (cadaverine-forming), EC 4.1.1.18
   H(+) + L-lysinium(1+) <=> CO(2) + cadaverine  (intracellular)
   Genes: VIBHAR_00205 or MetaCyc_GJCH_202_MONOMER

2. L-Phenylalanine:2-oxoglutarate aminotransferase, EC 2.6.1.1, 2.6.1.24, 2.6.1.42, 2.6.1.5, 2.6.1.57, 2.6.1.58, 2.6.1.60, 2.6.1.7, 2.6.1.9
   2-oxoglutarate + L-phenylalanine <=> keto-phenylpyruvate + L-glutamate  (intracellular)
   Genes: VIBHAR_01890 or VIBHAR_01832 or VIBHAR_05719 or MetaCyc_GJCH_4705_MONOMER or MetaCyc_GJCH_1880_MONOMER

3. L-phenylalanine:pyruvate aminotransferase, EC 2.6.1.58
   pyruvate + L-phenylalanine <=> keto-phenylpyruvate + L-alanine zwitterion  (intracellular)
   Genes: VIBHAR_01832 or VIBHAR_01890 or VIBHAR_05719

4. L-Lysine:NAD+ 6-oxidoreductase (deaminating), EC 1.4.1.18
   H2O + L-lysinium(1+) + NAD(+) <=> H(+) + NADH(2-) + NH4(+) + allysine zwitterion  (intracellular)

5. (S)-2-Amino-6-oxohexanoate hydro-lyase (spontaneous), EC 1.4.1.18
   H(+) + H2O + L-1-piperideine-6-carboxylate <=> allysine zwitterion  (intracellular)